Carbon metabolism - Fopius arisanus
KEGG pathway fas01200
Organism: Fopius arisanus (Eukaryotes > Animals > Insects > Hymenoptera)
The steps and any description are KEGG's general ones. This genome's genes are matched to them by orthology.
Class: Pathway map

Carbon metabolism is the most basic aspect of life. This map presents an overall view of central carbon metabolism, where the number of carbons is shown for each compound denoted by a circle, excluding a cofactor (CoA, CoM, THF, or THMPT) that is replaced by an asterisk. The map contains carbon utilization pathways of glycolysis (map00010), pentose phosphate pathway (map00030), and citrate cycle (map00020), and six known carbon fixation pathways (map00710 and map00720) as well as some pathways of methane metabolism (map00680). The six carbon fixation pathways are: (1) reductive pentose phosphate cycle (Calvin cycle) in plants and cyanobacteria that perform oxygenic photosynthesis, (2) reductive citrate cycle in photosynthetic green sulfur bacteria and some chemolithoautotrophs, (3) 3-hydroxypropionate bi-cycle in photosynthetic green nonsulfur bacteria, two variants of 4-hydroxybutyrate pathways in Crenarchaeota called (4) hydroxypropionate-hydroxybutyrate cycle and (5) dicarboxylate-hydroxybutyrate cycle, and (6) reductive acetyl-CoA pathway in methanogenic bacteria.

## Pentose phosphate pathway (Pentose phosphate cycle) (module M00004, complete in this genome)
Step 1: beta-D-Glucose 6-phosphate => D-Glucono-1,5-lactone 6-phosphate. beta-D-Glucose 6-phosphate + NADP+ <=> D-Glucono-1,5-lactone 6-phosphate + NADPH + H+ (R02736, EC 1.1.1.363, 1.1.1.49). Catalysed by glucose-6-phosphate 1-dehydrogenase: Zw (105269790). Alternatively: beta-D-Glucose 6-phosphate + NAD+ <=> D-Glucono-1,5-lactone 6-phosphate + NADH + H+ (R10907, EC 1.1.1.363). Catalysed by glucose-6-phosphate 1-dehydrogenase: Zw.
Step 2: D-Glucono-1,5-lactone 6-phosphate => 6-Phospho-D-gluconate. D-Glucono-1,5-lactone 6-phosphate + H2O <=> 6-Phospho-D-gluconate (R02035, EC 3.1.1.31). Catalysed by 6-phosphogluconolactonase: Pgls (105264468).
Step 3: 6-Phospho-D-gluconate => D-Ribulose 5-phosphate. 6-Phospho-D-gluconate + NADP+ <=> D-Ribulose 5-phosphate + CO2 + NADPH + H+ (R01528, EC 1.1.1.44). Catalysed by 6-phosphogluconate dehydrogenase: Pgd (105263212). Alternatively: 6-Phospho-D-gluconate + NAD+ <=> D-Ribulose 5-phosphate + CO2 + NADH + H+ (R10221, EC 1.1.1.343). Catalysed by 6-phosphogluconate dehydrogenase: Pgd.
Step 4: D-Ribulose 5-phosphate <=> D-Xylulose 5-phosphate (R01529, EC 5.1.3.1). Catalysed by ribulose-phosphate 3-epimerase: Rpe (105266589).
Step 5: From the product of step 3: D-Ribulose 5-phosphate <=> D-Ribose 5-phosphate. D-Ribose 5-phosphate <=> D-Ribulose 5-phosphate (R01056, EC 5.3.1.6). Catalysed by ribose 5-phosphate isomerase A: Rpi (105265903).
Step 6: D-Ribose 5-phosphate + D-Xylulose 5-phosphate <=> Sedoheptulose 7-phosphate + D-Glyceraldehyde 3-phosphate. Sedoheptulose 7-phosphate + D-Glyceraldehyde 3-phosphate <=> D-Ribose 5-phosphate + D-Xylulose 5-phosphate (R01641, EC 2.2.1.1). Catalysed by transketolase: 105268853.
Step 7: Sedoheptulose 7-phosphate + D-Glyceraldehyde 3-phosphate <=> D-Erythrose 4-phosphate + D-Fructose 6-phosphate (R08575, EC 2.2.1.2). Catalysed by transaldolase: Taldo (105273304).
Step 8: D-Erythrose 4-phosphate + D-Xylulose 5-phosphate <=> D-Fructose 6-phosphate + D-Glyceraldehyde 3-phosphate. D-Fructose 6-phosphate + D-Glyceraldehyde 3-phosphate <=> D-Erythrose 4-phosphate + D-Xylulose 5-phosphate (R01067, EC 2.2.1.1). Catalysed by transketolase: 105268853.
Step 9: D-Fructose 6-phosphate <=> alpha-D-Glucose 6-phosphate. alpha-D-Glucose 6-phosphate <=> D-Fructose 6-phosphate (R13199, EC 5.3.1.9). Catalysed by glucose-6-phosphate isomerase: Pgi (105267825).
Step 10: alpha-D-Glucose 6-phosphate <=> beta-D-Glucose 6-phosphate (R02739, EC 5.3.1.9). Catalysed by glucose-6-phosphate isomerase: Pgi.

## Glycolysis (Embden-Meyerhof pathway), glucose => pyruvate (module M00001, complete in this genome)
Step 1: alpha-D-Glucose => alpha-D-Glucose 6-phosphate. ATP + alpha-D-Glucose <=> ADP + alpha-D-Glucose 6-phosphate (R01786, EC 2.7.1.1). Catalysed by hexokinase: Hex-A (105274295). Alternatively: alpha-D-Glucose + ADP <=> alpha-D-Glucose 6-phosphate + AMP (R09085, EC 2.7.1.147). Catalysed by ADP-dependent glucokinase: 105271245.
Step 2: alpha-D-Glucose 6-phosphate <=> D-Fructose 6-phosphate. Reaction R13199 (Pgi), as in step 9 of module M00004.
Step 3: D-Fructose 6-phosphate => D-Fructose 1,6-bisphosphate. ATP + D-Fructose 6-phosphate <=> ADP + D-Fructose 1,6-bisphosphate (R00756, EC 2.7.1.11). Catalysed by 6-phosphofructokinase 1: Pfk (105264157).
Step 4: D-Fructose 1,6-bisphosphate <=> Glycerone phosphate + D-Glyceraldehyde 3-phosphate (R01068, EC 4.1.2.13). Catalysed by fructose-bisphosphate aldolase, class I: Ald1 (105263445).
Step 5: Glycerone phosphate <=> D-Glyceraldehyde 3-phosphate. D-Glyceraldehyde 3-phosphate <=> Glycerone phosphate (R01015, EC 5.3.1.1). Catalysed by triosephosphate isomerase (TIM): Tpi (105265740).
Step 6: D-Glyceraldehyde 3-phosphate <=> 3-Phospho-D-glyceroyl phosphate. D-Glyceraldehyde 3-phosphate + Orthophosphate + NAD+ <=> 3-Phospho-D-glyceroyl phosphate + NADH + H+ (R01061, EC 1.2.1.12). Catalysed by glyceraldehyde 3-phosphate dehydrogenase (phosphorylating): 105267991, 105267993.
Step 7: 3-Phospho-D-glyceroyl phosphate <=> 3-Phospho-D-glycerate. ATP + 3-Phospho-D-glycerate <=> ADP + 3-Phospho-D-glyceroyl phosphate (R01512, EC 2.7.2.3). Catalysed by phosphoglycerate kinase: Pgk (105263262).
Step 8: 3-Phospho-D-glycerate <=> 2-Phospho-D-glycerate. 2-Phospho-D-glycerate <=> 3-Phospho-D-glycerate (R01518, EC 5.4.2.11). Catalysed by 2,3-bisphosphoglycerate-dependent phosphoglycerate mutase: Pglym78 (105267105).
Step 9: 2-Phospho-D-glycerate <=> Phosphoenolpyruvate. 2-Phospho-D-glycerate <=> Phosphoenolpyruvate + H2O (R00658, EC 4.2.1.11). Catalysed by enolase 1/2/3: Eno (105272607), 105273444.
Step 10: Phosphoenolpyruvate => Pyruvate. ATP + Pyruvate <=> ADP + Phosphoenolpyruvate (R00200, EC 2.7.1.40). Catalysed by pyruvate kinase: 105268062, 105268126.

## Citrate cycle (TCA cycle, Krebs cycle) (module M00009, complete in this genome)
Step 1: Acetyl-CoA + Oxaloacetate <=> Citrate. Citrate + CoA <=> Acetyl-CoA + H2O + Oxaloacetate (R00351, EC 2.3.3.1). Catalysed by citrate synthase: 105262806, kdn (105270973).
Step 2: Citrate => Isocitrate. Citrate <=> cis-Aconitate + H2O (R01325, EC 4.2.1.3). Catalysed by aconitate hydratase: 105269632, 105272129. Then: Isocitrate <=> cis-Aconitate + H2O (R01900, EC 4.2.1.3). Catalysed by aconitate hydratase: 105269632, 105272129. Alternatively: Citrate <=> Isocitrate (R01324, EC 4.2.1.3). Catalysed by aconitate hydratase: 105269632, 105272129.
Step 3: Isocitrate => 2-Oxoglutarate. Isocitrate + NADP+ <=> Oxalosuccinate + NADPH + H+ (R01899, EC 1.1.1.42). Catalysed by isocitrate dehydrogenase: Idh (105266731). Then: Oxalosuccinate <=> 2-Oxoglutarate + CO2 (R00268, EC 1.1.1.42). Catalysed by isocitrate dehydrogenase: Idh. Alternatively: Isocitrate + NADP+ <=> 2-Oxoglutarate + CO2 + NADPH + H+ (R00267, EC 1.1.1.42). Catalysed by isocitrate dehydrogenase: Idh. Alternatively: Isocitrate + NAD+ <=> 2-Oxoglutarate + CO2 + NADH + H+ (R00709, EC 1.1.1.41). Catalysed by isocitrate dehydrogenase (NAD+): Idh3g (105263379), Idh3b (105271312), Idh3a (105271585).
Step 4: 2-Oxoglutarate + Enzyme N6-(lipoyl)lysine => [Dihydrolipoyllysine-residue succinyltransferase] S-succinyldihydrolipoyllysine. 2-Oxoglutarate + Thiamin diphosphate <=> 3-Carboxy-1-hydroxypropyl-ThPP + CO2 (R00621, EC 1.2.4.2). Catalysed by 2-oxoglutarate dehydrogenase E1 component: 105263548, Nc73EF (105264898). Then: 3-Carboxy-1-hydroxypropyl-ThPP + Enzyme N6-(lipoyl)lysine <=> [Dihydrolipoyllysine-residue succinyltransferase] S-succinyldihydrolipoyllysine + Thiamin diphosphate (R03316, EC 1.2.4.2). Catalysed by 2-oxoglutarate dehydrogenase E1 component: 105263548, Nc73EF. Alternatively: 2-Oxoglutarate + Enzyme N6-(lipoyl)lysine <=> [Dihydrolipoyllysine-residue succinyltransferase] S-succinyldihydrolipoyllysine + CO2 (R01700, EC 1.2.4.2). Catalysed by 2-oxoglutarate dehydrogenase E1 component: 105263548, Nc73EF.
Step 5: [Dihydrolipoyllysine-residue succinyltransferase] S-succinyldihydrolipoyllysine => Succinyl-CoA + Enzyme N6-(dihydrolipoyl)lysine. Succinyl-CoA + Enzyme N6-(dihydrolipoyl)lysine <=> CoA + [Dihydrolipoyllysine-residue succinyltransferase] S-succinyldihydrolipoyllysine (R02570, EC 2.3.1.61). Catalysed by 2-oxoglutarate dehydrogenase E2 component (dihydrolipoamide succinyltransferase): 105270294.
Step 6: Enzyme N6-(dihydrolipoyl)lysine => Enzyme N6-(lipoyl)lysine. Enzyme N6-(dihydrolipoyl)lysine + NAD+ <=> Enzyme N6-(lipoyl)lysine + NADH + H+ (R07618, EC 1.8.1.4). Catalysed by dihydrolipoyl dehydrogenase: 105269149.
Step 7: Succinyl-CoA <=> Succinate. GTP + Succinate + CoA <=> GDP + Orthophosphate + Succinyl-CoA (R00432, EC 6.2.1.4). Catalysed by succinyl-CoA synthetase alpha subunit: Scsalpha1 (105266458); succinyl-CoA synthetase beta subunit: ScsbetaG (105263778), 105272622, 105272623. Alternatively: ITP + Succinate + CoA <=> IDP + Orthophosphate + Succinyl-CoA (R00727, EC 6.2.1.4). Catalysed by succinyl-CoA synthetase alpha subunit: Scsalpha1; succinyl-CoA synthetase beta subunit: ScsbetaG, 105272622, 105272623.
Step 8: Succinate <=> Fumarate. Quinone + Succinate <=> Hydroquinone + Fumarate (R02164, EC 1.3.5.1). Catalysed by succinate dehydrogenase (ubiquinone) flavoprotein subunit: 105273399, SdhA (105273403); succinate dehydrogenase (ubiquinone) iron-sulfur subunit: SdhB (105269021), 105269108; succinate dehydrogenase (ubiquinone) cytochrome b560 subunit: 105267888; succinate dehydrogenase (ubiquinone) membrane anchor subunit: SdhD (105274244).
Step 9: Fumarate <=> (S)-Malate. (S)-Malate <=> Fumarate + H2O (R01082, EC 4.2.1.2). Catalysed by fumarate hydratase, class II: 105263470.
Step 10: (S)-Malate <=> Oxaloacetate. (S)-Malate + NAD+ <=> Oxaloacetate + NADH + H+ (R00342, EC 1.1.1.37). Catalysed by malate dehydrogenase: Mdh1 (105273766); malate dehydrogenase: 105264964, 105265292, Mdh2 (105270983).

## Malonate semialdehyde pathway, propanoyl-CoA => acetyl-CoA (module M00013, complete in this genome)
Step 1: Propanoyl-CoA => Propenoyl-CoA. Electron-transferring flavoprotein + Propanoyl-CoA <=> Reduced electron-transferring flavoprotein + Propenoyl-CoA (R04432, EC 1.3.8.1). Catalysed by butyryl-CoA dehydrogenase: Arc42 (105263271). Alternatively: Propanoyl-CoA + Oxygen <=> Propenoyl-CoA + Hydrogen peroxide (R12356, EC 1.3.3.6). Catalysed by acyl-CoA oxidase: Acox3 (105270017), 105270032, 105271467.
Step 2: Propenoyl-CoA => 3-Hydroxypropionyl-CoA. 3-Hydroxypropionyl-CoA <=> Propenoyl-CoA + H2O (R03045, EC 4.2.1.17). Catalysed by enoyl-CoA hydratase: Echs1 (105266465).
Step 3: 3-Hydroxypropionyl-CoA => 3-Hydroxypropanoate. 3-Hydroxypropanoate + CoA <=> 3-Hydroxypropionyl-CoA + H2O (R03158, EC 3.1.2.4). Catalysed by 3-hydroxyisobutyryl-CoA hydrolase: Hibch (105265889).
Step 4: 3-Hydroxypropanoate => 3-Oxopropanoate. 3-Hydroxypropanoate + NAD+ <=> 3-Oxopropanoate + NADH + H+ (R01608, EC 1.1.1.59). Catalysed by 3-hydroxyisobutyrate/3-hydroxypropionate dehydrogenase: 105272426.
Step 5: 3-Oxopropanoate => Acetyl-CoA. 3-Oxopropanoate + CoA + NAD+ <=> Acetyl-CoA + CO2 + NADH + H+ (R00705, EC 1.2.1.18, 1.2.1.27). Catalysed by malonate-semialdehyde dehydrogenase (acetylating) / methylmalonate-semialdehyde dehydrogenase: 105272415. Alternatively: 3-Oxopropanoate + CoA + NADP+ <=> Acetyl-CoA + CO2 + NADPH + H+ (R00706, EC 1.2.1.18). Catalysed by malonate-semialdehyde dehydrogenase (acetylating) / methylmalonate-semialdehyde dehydrogenase: 105272415.

## Glycine cleavage system (module M00621, complete in this genome)
Step 1: Glycine + Lipoylprotein <=> [Protein]-S8-aminomethyldihydrolipoyllysine + CO2 (R03425, EC 1.4.4.2). Catalysed by glycine cleavage system P protein (glycine dehydrogenase): 105269895.
Step 2: [Protein]-S8-aminomethyldihydrolipoyllysine + Tetrahydrofolate <=> Dihydrolipoylprotein + 5,10-Methylenetetrahydrofolate + Ammonia (R04125, EC 2.1.2.10). Catalysed by glycine cleavage system T protein (aminomethyltransferase): 105265706.
Step 3: Dihydrolipoylprotein => Lipoylprotein. Dihydrolipoylprotein + NAD+ <=> Lipoylprotein + NADH + H+ (R03815, EC 1.8.1.4). Catalysed by dihydrolipoyl dehydrogenase: 105269149.
Step 4: From the substrate of step 2: Glycine + Tetrahydrofolate => Ammonia + 5,10-Methylenetetrahydrofolate. Glycine + Tetrahydrofolate + NAD+ <=> 5,10-Methylenetetrahydrofolate + Ammonia + CO2 + NADH + H+ (R01221, EC 1.4.1.27). Catalysed by glycine cleavage system P protein (glycine dehydrogenase): 105269895; dihydrolipoyl dehydrogenase: 105269149; glycine cleavage system T protein (aminomethyltransferase): 105265706; glycine cleavage system H protein: ppl (105273375).

## Serine biosynthesis, glycerate-3P => serine (module M00020, complete in this genome)
Step 1: 3-Phospho-D-glycerate => 3-Phosphonooxypyruvate. 3-Phospho-D-glycerate + NAD+ <=> 3-Phosphonooxypyruvate + NADH + H+ (R01513, EC 1.1.1.95). Catalysed by D-3-phosphoglycerate dehydrogenase / 2-oxoglutarate reductase: 105269371.
Step 2: 3-Phosphonooxypyruvate => O-Phospho-L-serine. O-Phospho-L-serine + 2-Oxoglutarate <=> 3-Phosphonooxypyruvate + L-Glutamate (R04173, EC 2.6.1.52). Catalysed by phosphoserine aminotransferase: 105268113.
Step 3: O-Phospho-L-serine => L-Serine. O-Phospho-L-serine + H2O <=> L-Serine + Orthophosphate (R00582, EC 3.1.3.3). Catalysed by phosphoserine phosphatase: aay (105272881).

## Reductive pentose phosphate cycle (Calvin cycle) (module M00165, partly present)
Step 1: CO2 + D-Ribulose 1,5-bisphosphate => 3-Phospho-D-glycerate. Reaction R00024. No gene is listed for this step.
Step 2: 3-Phospho-D-glycerate <=> 3-Phospho-D-glyceroyl phosphate. Reaction R01512 (Pgk), as in step 7 of module M00001.
Step 3: 3-Phospho-D-glyceroyl phosphate <=> D-Glyceraldehyde 3-phosphate. Reaction R01061 (105267991, 105267993), as in step 6 of module M00001.
Step 4: D-Glyceraldehyde 3-phosphate <=> Glycerone phosphate. Reaction R01015 (Tpi), as in step 5 of module M00001.
Step 5: D-Glyceraldehyde 3-phosphate + Glycerone phosphate <=> D-Fructose 1,6-bisphosphate. Reaction R01068 (Ald1), as in step 4 of module M00001.
Step 6: D-Fructose 1,6-bisphosphate => D-Fructose 6-phosphate. D-Fructose 1,6-bisphosphate + H2O <=> D-Fructose 6-phosphate + Orthophosphate (R00762, EC 3.1.3.11). Catalysed by fructose-1,6-bisphosphatase I: fbp (105262953).
Step 7: D-Fructose 6-phosphate + D-Glyceraldehyde 3-phosphate <=> D-Erythrose 4-phosphate + D-Xylulose 5-phosphate. Reaction R01067 (105268853), as in step 8 of module M00004.
Step 8: D-Erythrose 4-phosphate + Glycerone phosphate => Sedoheptulose 1,7-bisphosphate. Sedoheptulose 1,7-bisphosphate <=> Glycerone phosphate + D-Erythrose 4-phosphate (R01829, EC 4.1.2.13). Catalysed by fructose-bisphosphate aldolase, class I: Ald1.
Step 9: From the product of step 7: D-Erythrose 4-phosphate + D-Fructose 6-phosphate <=> Sedoheptulose 7-phosphate + D-Glyceraldehyde 3-phosphate. Reaction R08575 (Taldo), as in step 7 of module M00004.
Step 10: From the product of step 8: Sedoheptulose 1,7-bisphosphate => Sedoheptulose 7-phosphate. Reaction R01845. No gene is listed for this step.
Step 11: Sedoheptulose 7-phosphate + D-Glyceraldehyde 3-phosphate <=> D-Ribose 5-phosphate + D-Xylulose 5-phosphate. Reaction R01641 (105268853), as in step 6 of module M00004.
Step 12: D-Ribose 5-phosphate <=> D-Ribulose 5-phosphate. Reaction R01056 (Rpi), as in step 5 of module M00004.
Step 13: From the product of step 11: D-Xylulose 5-phosphate <=> D-Ribulose 5-phosphate. Reaction R01529 (Rpe), as in step 4 of module M00004.
Step 14: D-Ribulose 5-phosphate => D-Ribulose 1,5-bisphosphate. Reaction R01523. No gene is listed for this step.

## Photorespiration (module M00532, partly present)
Step 1: D-Ribulose 1,5-bisphosphate => 2-Phosphoglycolate + 3-Phospho-D-glycerate. Reaction R03140. No gene is listed for this step.
Step 2: 2-Phosphoglycolate => Glycolate. 2-Phosphoglycolate + H2O <=> Glycolate + Orthophosphate (R01334, EC 3.1.3.18). Catalysed by phosphoglycolate phosphatase: 105270225.
Step 3: Glycolate + Oxygen <=> Glyoxylate + Hydrogen peroxide (R00475, EC 1.1.3.15). Catalysed by (S)-2-hydroxy-acid oxidase: Hao (105267464).
Step 4: Hydrogen peroxide => Oxygen. 2 Hydrogen peroxide <=> Oxygen + 2 H2O (R00009, EC 1.11.1.6). Catalysed by catalase: Cat (105267766).
Step 5: From the product of step 3: Glyoxylate + L-Glutamate => 2-Oxoglutarate + Glycine. Glycine + 2-Oxoglutarate <=> Glyoxylate + L-Glutamate (R00372, EC 2.6.1.44). Catalysed by alanine-glyoxylate transaminase / (R)-3-amino-2-methylpropionate-pyruvate transaminase: 105273947; alanine-glyoxylate transaminase / serine-glyoxylate transaminase / serine-pyruvate transaminase: Agxt (105269007).
  Alternative to step 5: Glyoxylate => Glycine. L-Alanine + Glyoxylate <=> Pyruvate + Glycine (R00369, EC 2.6.1.44). Catalysed by alanine-glyoxylate transaminase / (R)-3-amino-2-methylpropionate-pyruvate transaminase: 105273947; alanine-glyoxylate transaminase / serine-glyoxylate transaminase / serine-pyruvate transaminase: Agxt.
Step 6: Glycine => L-Serine. 5,10-Methylenetetrahydrofolate + Glycine + H2O <=> Tetrahydrofolate + L-Serine (R00945, EC 2.1.2.1). Catalysed by glycine hydroxymethyltransferase: Shmt (105267594).
Step 7: L-Serine + Glyoxylate <=> Hydroxypyruvate + Glycine (R00588, EC 2.6.1.45). Catalysed by alanine-glyoxylate transaminase / serine-glyoxylate transaminase / serine-pyruvate transaminase: Agxt.
Step 8: Hydroxypyruvate => D-Glycerate. Reaction R01388 or R01392. No gene is listed for this step.
Step 9: D-Glycerate => 3-Phospho-D-glycerate. Reaction R01514. No gene is listed for this step.
Step 10: From the product of step 7: Glycine => Ammonia. Reaction R01221 (105269895, 105269149, 105265706, ppl), as in step 4 of module M00621.

## Further reactions
  Crotonoyl-CoA <=> (S)-3-Hydroxybutanoyl-CoA. (S)-3-Hydroxybutanoyl-CoA <=> Crotonoyl-CoA + H2O (R03026, EC 4.2.1.17). Catalysed by enoyl-CoA hydratase: Echs1.
  Acetoacetyl-CoA <=> Acetyl-CoA. 2 Acetyl-CoA <=> CoA + Acetoacetyl-CoA (R00238, EC 2.3.1.9). Catalysed by acetyl-CoA C-acetyltransferase: Acat2 (105273577), Acat1 (105273686).
  Pyruvate => Oxaloacetate. ATP + Pyruvate + HCO3- <=> ADP + Orthophosphate + Oxaloacetate (R00344, EC 6.4.1.1). Catalysed by pyruvate carboxylase: PCB (105272411).
  D-Glycerate => 2-Phospho-D-glycerate. D-Glycerate + ATP <=> 2-Phospho-D-glycerate + ADP (R08572, EC 2.7.1.165). Catalysed by glycerate 2-kinase: 105271206, 105271210.
  Oxaloacetate <=> L-Aspartate. L-Aspartate + 2-Oxoglutarate <=> Oxaloacetate + L-Glutamate (R00355, EC 2.6.1.1). Catalysed by aspartate aminotransferase, cytoplasmic: Got1 (105265544); aspartate aminotransferase, mitochondrial: Got2 (105266054).
  Pyruvate <=> L-Alanine. L-Alanine + 2-Oxoglutarate <=> Pyruvate + L-Glutamate (R00258, EC 2.6.1.2). Catalysed by alanine transaminase: 105267542.
  Acetate => Acetyl-CoA. ATP + Acetate + CoA <=> AMP + Diphosphate + Acetyl-CoA (R00235, EC 6.2.1.1). Catalysed by acetyl-CoA synthetase: AcCoAS (105273445).
  (S)-Malate <=> Pyruvate + CO2. (S)-Malate + NADP+ <=> Pyruvate + CO2 + NADPH + H+ (R00216, EC 1.1.1.40). Catalysed by malate dehydrogenase (oxaloacetate-decarboxylating)(NADP+): Men-b (105262687), Men (105267235).
  D-Ribose 5-phosphate <=> 5-Phospho-alpha-D-ribose 1-diphosphate. ATP + D-Ribose 5-phosphate <=> AMP + 5-Phospho-alpha-D-ribose 1-diphosphate (R01049, EC 2.7.6.1). Catalysed by ribose-phosphate pyrophosphokinase: Prps (105273371).
  2-Oxoglutarate <=> L-Glutamate. L-Glutamate + NADP+ + H2O <=> 2-Oxoglutarate + Ammonia + NADPH + H+ (R00248, EC 1.4.1.3). Catalysed by glutamate dehydrogenase (NAD(P)+): Gdh (105267202), bb8 (105273074).
  Pyruvate => Acetyl-CoA. Pyruvate + CoA + NAD+ <=> Acetyl-CoA + CO2 + NADH + H+ (R00209, EC 1.2.1.104). Catalysed by pyruvate dehydrogenase E1 component subunit alpha: 105264327, 105268601; pyruvate dehydrogenase E1 component subunit beta: Pdhb (105268880), 105271401; dihydrolipoyl dehydrogenase: 105269149; pyruvate dehydrogenase E2 component (dihydrolipoyllysine-residue acetyltransferase): 105265124, muc (105265212).
  Butanoyl-CoA => Crotonoyl-CoA. Butanoyl-CoA + FAD <=> FADH2 + Crotonoyl-CoA (R01175, EC 1.3.3.6, 1.3.8.1). Catalysed by acyl-CoA oxidase: Acox3, 105270032, 105271467; butyryl-CoA dehydrogenase: Arc42.
  2-Oxoglutarate => Succinyl-CoA. 2-Oxoglutarate + CoA + NAD+ <=> Succinyl-CoA + CO2 + NADH + H+ (R08549, EC 1.2.1.105). Catalysed by 2-oxoglutarate dehydrogenase E1 component: 105263548, Nc73EF; dihydrolipoyl dehydrogenase: 105269149; 2-oxoglutarate dehydrogenase E2 component (dihydrolipoamide succinyltransferase): 105270294.
  alpha-D-Glucose 6-phosphate <=> beta-D-Fructose 6-phosphate (R02740, EC 5.3.1.9). Catalysed by glucose-6-phosphate isomerase: Pgi.
  Formaldehyde => Formate. S-Formylglutathione + H2O <=> Formate + Glutathione (R00527, EC 3.1.2.12). Catalysed by S-formylglutathione hydrolase: 105272264.
  Formaldehyde => Formate. S-(Hydroxymethyl)glutathione + NAD+ <=> S-Formylglutathione + NADH + H+ (R06983, EC 1.1.1.284). Catalysed by S-(hydroxymethyl)glutathione dehydrogenase / alcohol dehydrogenase: Fdh (105265758).
  D-Glucono-1,5-lactone => D-Gluconic acid. D-Glucono-1,5-lactone + H2O <=> D-Gluconic acid (R01519, EC 3.1.1.17). Catalysed by gluconolactonase: 105268434, 105268456.

## Modules complete in this genome
  Serine biosynthesis, glycerate-3P => serine (M00020)
  Citrate cycle, first carbon oxidation, oxaloacetate => 2-oxoglutarate (M00010)
  Citrate cycle, second carbon oxidation, 2-oxoglutarate => oxaloacetate (M00011)
  Glycolysis, core module involving three-carbon compounds (M00002)
  Pentose phosphate pathway (Pentose phosphate cycle) (M00004)
  PRPP biosynthesis, ribose-5P => PRPP (M00005)
  Pentose phosphate pathway, oxidative phase, glucose-6P => ribulose-5P (M00006)
  Glycolysis (Embden-Meyerhof pathway), glucose => pyruvate (M00001)
  Pentose phosphate pathway, non-oxidative phase, fructose-6P => ribose-5P (M00007)
  Citrate cycle (TCA cycle, Krebs cycle) (M00009)
  Malonate semialdehyde pathway, propanoyl-CoA => acetyl-CoA (M00013)
  Glycine cleavage system (M00621)
  Pyruvate oxidation, pyruvate => acetyl-CoA (M00307)
